One subsystem of Path2Models BMID000000142719, a genome-scale metabolic model of Pleurocapsa sp. PCC 7327: 18 reactions and 17 genes.
The model assigns no subsystems; reactions are grouped by the KEGG pathway of their KEGG reaction, so a group may be only a fragment of its pathway. Arrows are two-way because the pipeline did not curate directions.

reaction | equation | compartment | EC | gene rule | PMID
L-Glutamate:ammonia ligase (ADP-forming) | H(+) + L-glutamine zwitterion + ADP + phosphate ⇌ NH4(+) + ATP + L-glutamate | intracellular | 6.3.1.2 | Ple7327_2370 | -
L-Glutamate:NADP+ oxidoreductase (transaminating) | H(+) + 2-oxoglutarate + L-glutamine zwitterion + NADPH ⇌ NADP(+) + 2 L-glutamate | intracellular | 1.4.1.13 | Ple7327_4639 or Ple7327_0954 or Ple7327_3844 | -
L-glutamate:NAD+ oxidoreductase (transaminating) | H(+) + NADH(2-) + 2-oxoglutarate + L-glutamine zwitterion ⇌ NAD(+) + 2 L-glutamate | intracellular | 1.4.1.14 | Ple7327_4639 or Ple7327_0954 or Ple7327_3844 | -
L-Glutamate:NADP+ oxidoreductase (deaminating) | H2O + NADP(+) + L-glutamate ⇌ H(+) + NH4(+) + 2-oxoglutarate + NADPH | intracellular | 1.4.1.13, 1.4.1.2, 1.4.1.3, 1.4.1.4 | Ple7327_0954 or Ple7327_3844 or Ple7327_4639 | -
L-glutamate:NAD+ oxidoreductase (deaminating) | H2O + NAD(+) + L-glutamate ⇌ H(+) + NADH(2-) + NH4(+) + 2-oxoglutarate | intracellular | 1.4.1.2, 1.4.1.3, 1.4.1.4 | Ple7327_0954 or Ple7327_3844 or Ple7327_4639 | -
nitrite:NAD+ oxidoreductase | H(+) + NADH(2-) + nitrate ⇌ nitrite + H2O + NAD(+) | intracellular | 1.17.3.2, 1.7.1.1, 1.7.1.2 | Ple7327_3842 | -
nitrous-oxide:NAD+ oxidoreductase | H2O + dinitrogen oxide + NAD(+) ⇌ H(+) + NADH(2-) + 2 nitric oxide | intracellular | 1.7.1.14, 1.7.2.5, 1.7.99.7 | Ple7327_1966 | -
nitrous-oxide:ferricytochrome-c oxidoreductase | H2O + 2 ferricytochrome c + dinitrogen oxide ⇌ 2 H(+) + 2 nitric oxide + 2 ferrocytochrome c | intracellular | 1.7.2.5 | Ple7327_1966 | -
nitrous-oxide:NADP+ oxidoreductase | H2O + NADP(+) + dinitrogen oxide ⇌ H(+) + 2 nitric oxide + NADPH | intracellular | 1.7.1.14, 1.7.2.5 | Ple7327_1966 | -
R09808 | dinitrogen oxide + dinitrogen ⇌ hydrogen azide + nitric oxide | intracellular | 1.7.1.14 | Ple7327_1966 | -
R09809 | H2O + dinitrogen oxide ⇌ NH4(+) + nitric oxide | intracellular | 1.7.1.14 | Ple7327_1966 | -
Formamide amidohydrolase | formamide + H2O ⇌ NH4(+) + formate | intracellular | 3.5.1.49 | Ple7327_1136 | -
reduced ferredoxin:dinitrogen oxidoreductase (ATP-hydrolysing) | 8 H(+) + 8 reduced ferredoxin + 16 H2O + 16 ATP + dinitrogen ⇌ 2 NH4(+) + 8 oxidized ferredoxin + 16 ADP + 16 phosphate + H2 | intracellular | 1.18.6.1 | Ple7327_3529 or Ple7327_3530 or Ple7327_3531 or Ple7327_3539 or Ple7327_3985 or Ple7327_3986 or Ple7327_3989 or Ple7327_3694 | -
nitrite:ferredoxin oxidoreductase | nitrite + 2 oxidized ferredoxin + H2O ⇌ 2 reduced ferredoxin + nitrate | intracellular | 1.7.7.2 | Ple7327_3842 | -
nitrite:NADP+ oxidoreductase | H(+) + nitrate + NADPH ⇌ nitrite + H2O + NADP(+) | intracellular | 1.7.1.1, 1.7.1.2, 1.7.1.3 | Ple7327_3842 | -
nitrite:acceptor oxidoreductase | nitrite + H2O + an oxidized electron acceptor ⇌ nitrate + AH2 | intracellular | 1.7.99.4 | Ple7327_3842 | -
Reduced flavodoxin:dinitrogen oxidoreductase (ATP-hydrolysing) | H2O + ATP + 6 a reduced flavodoxin + dinitrogen ⇌ 2 NH4(+) + 6 an oxidized flavodoxin + ADP + phosphate | intracellular | 1.19.6.1 | Ple7327_3694 or Ple7327_3529 or Ple7327_3530 or Ple7327_3531 or Ple7327_3985 or Ple7327_3986 or Ple7327_3989 or Ple7327_3539 | -
carbonate hydro-lyase (carbon-dioxide-forming) | H(+) + bicarbonate ⇌ CO(2) + H2O | intracellular | 1.6.5.4, 4.2.1.1 | Ple7327_0548 or Ple7327_3324 | -

Genes: Ple7327_4639, Ple7327_0954, Ple7327_3844, Ple7327_2370, Ple7327_1136, Ple7327_3842, Ple7327_3529, Ple7327_3530, Ple7327_3531, Ple7327_3539, Ple7327_3985, Ple7327_3986, Ple7327_3989, Ple7327_3694, Ple7327_0548, Ple7327_3324, Ple7327_1966

Subsystem: Nitrogen metabolism